AGORA2 Salmonella enterica subsp enterica serovar Montevideo str 366867: Galactose metabolism
Organism: Salmonella enterica subsp enterica serovar Montevideo str 366867
12 reactions and 19 genes.

1. galactose-6-phosphate isomerase (GAL6PI), EC 5.3.1.26
   6-Phospho-D-galactose ⇌ D-Tagatose 6-phosphate  (cytosol)
   Genes: WP_000151701.1 or SEEM867_RS16570

2. Galactitol-1-phosphate dehydrogenase (GLTPD), EC 1.1.1.251
   Galactitol 1-phosphate + NAD+ ⇌ H+ + NADH + D-Tagatose 6-phosphate  (cytosol)
   Genes: (WP_000844174.1 or SEEM867_RS17985) or (SEEM867_RS17985 or WP_000844174.1)

3. galactonate dehydratase (GALCTND), EC 4.2.1.6
   D-Galactonate → 2-Dehydro-3-deoxy-D-galactonate + H2O  (cytosol)
   Genes: SEEM867_RS21730 or SEEM867_RS21730

4. 2-dehydro-3-deoxygalactonokinase (DDGALK), EC 2.7.1.58
   2-Dehydro-3-deoxy-D-galactonate + ATP → 2-Dehydro-3-deoxy-D-galactonate 6-phosphate + ADP + H+  (cytosol)
   Genes: SEEM867_RS21740

5. 2-dehydro-3-deoxy-6-phosphogalactonate aldolase (DDPGALA), EC 4.1.2.21
   2-Dehydro-3-deoxy-D-galactonate 6-phosphate ⇌ Glyceraldehyde 3-phosphate + Pyruvate  (cytosol)
   Genes: SEEM867_RS21735 or SEEM867_RS08440

6. Galactokinase (GALK), EC 2.7.1.6
   ATP + D-Galactose → ADP + D-galactopyranose 1-phosphate + H+  (cytosol)
   Genes: SEEM867_RS13325 or WP_001049366.1

7. Galactose-1-Phosphate Uridylyltransferase (GALT), EC 2.7.7.10, 2.7.7.64
   D-galactopyranose 1-phosphate + H+ + UTP ⇌ Diphosphate + UDP-D-galactose(2-)  (cytosol)
   Genes: SEEM867_RS13320 or WP_000187471.1

8. UDPglucose 4-Epimerase (UDPG4E), EC 5.1.3.2
   UDPglucose ⇌ UDP-D-galactose(2-)  (cytosol)
   Genes: SEEM867_RS13315 or WP_001265465.1

9. UDPglucose-Hexose-1-Phosphate Uridylyltransferase (UGLT), EC 2.7.7.12
   D-galactopyranose 1-phosphate + UDPglucose ⇌ D-Glucose 1-phosphate + UDP-D-galactose(2-)  (cytosol)

10. UTP-Glucose-1-Phosphate Uridylyltransferase (GALU), EC 2.7.7.9
   D-Glucose 1-phosphate + H+ + UTP ⇌ Diphosphate + UDPglucose  (cytosol)
   Genes: SEEM867_RS21330 or WP_000729450.1 or WP_000981469.1 or SEEM867_RS08565

11. galactitol-1-phosphate:NAD+ oxidoreductase (GTLPOR)
   Galactitol 1-phosphate + NAD+ ⇌ L-Tagatose 6-phosphate + NADH  (cytosol)
   Genes: WP_000844174.1 or SEEM867_RS17985

12. 1,4-Lactone hydroxyacylhydrolase (LHAH)
   1,4-Lactone + H2O ⇌ 4-Hydroxyacid + H+  (cytosol)
   Genes: WP_000560525.1